One subsystem of iMiceBrain_APOE_annotated_FINAL (BaloniLab/iMiceBrain), a genome-scale metabolic model of Mus musculus: 3 reactions and 2 genes.

- 5-Phospho-Alpha-D-Ribose 1-Diphosphate + Hypoxanthine -> Diphosphate + Inosine-5'-Monophosphate in the cytoplasm. Hypoxanthine phosphoribosyltransferase (Hypoxanthine) (EC 2.4.2.8), encoded by Hprt1.
- 5-Phospho-Alpha-D-Ribose 1-Diphosphate + Adenine -> Diphosphate + Adenosine Monophosphate in the cytoplasm. Adenine phosphoribosyltransferase (EC 2.4.2.7, 2.4.2.8), encoded by Aprt.
- 5-Phospho-Alpha-D-Ribose 1-Diphosphate + Guanine -> Diphosphate + Guanosine-5'-Monophosphate in the cytoplasm. Guanine phosphoribosyltransferase (EC 2.4.2.22, 2.4.2.7, 2.4.2.8), encoded by Hprt1.

Genes: Hprt1, Aprt

Subsystem: Nucleotide salvage pathway